One subsystem of 1302.83 (emmamglass/PATHGENN), a genome-scale metabolic model of Streptococcus gordonii: 57 reactions and 53 genes.
The model file names no subsystems; reactions are grouped by the subsystem or pathway that their identifiers have in BiGG, VMH, KEGG or MetaCyc, so a group may be only a fragment of its pathway.
Identifiers like ski:D7D50_06130 are KEGG genes, often of other species, which seem to stand in for this genome's matching genes.

- dCMP + H2O -> Deoxycytidine + Phosphate in the cytosol. 5'-Nucleotidase (Dcmp) (EC 3.1.3.-, 3.1.3.5), encoded by ski:D7D50_06130 or bcir:C2I06_22655 or bih:BIP78_1623 or sgo:SGO_0096 or scf:Spaf_1712.
- H2O + H+ + Deoxycytidine <-> NH3 + Deoxyuridine in the cytosol. Deoxycytidine aminohydrolase (EC 3.5.4.14, 3.5.4.5), encoded by sgo:SGO_1081 or fpr:FP2_09840 or sagp:V193_04415.
- Phosphate + Deoxyuridine <-> Uracil + deoxyribose-1-phosphate in the cytosol. deoxyuridine:orthophosphate 2-deoxy-D-ribosyltransferase (EC 2.4.2.1, 2.4.2.23, 2.4.2.3), encoded by sgo:SGO_1263 or glo:Glov_2578 or sgo:SGO_1260 or sor:SOR_1519 or sgo:SGO_1079.
- Phosphate + Uridine <-> Uracil + Ribose 1-phosphate in the cytosol. Uridine:Phosphate Alpha-D-Ribosyltransferase (EC 2.4.2.2, 2.4.2.3), encoded by glo:Glov_2578 or sgo:SGO_1079.
- Uracil + PRPP -> PPi + H+ + UMP in the cytosol. UMP diphosphorylase (EC 2.4.2.9), encoded by sgo:SGO_1107 or ssa:SSA_1345 or ssa:SSA_1732.
- UMP + H2O -> Uridine + Phosphate in the cytosol. Rxnqt-4150 (EC 3.1.3.5), encoded by ski:D7D50_06130 or bcir:C2I06_22655 or bih:BIP78_1623 or sgo:SGO_0096 or scf:Spaf_1712.
- ITP + Uridine <-> IDP + H+ + UMP in the cytosol. ITP:uridine 5'-phosphotransferase (EC 2.7.1.48), encoded by ssa:SSA_0105 or sgo:SGO_0951.
- ITP + Cytidine <-> CMP + H+ + IDP in the cytosol. ITP:cytidine 5'-phosphotransferase (EC 2.7.1.48), encoded by ssa:SSA_0105 or sgo:SGO_0951.
- Uridine + dUTP <-> H+ + UMP + dUDP in the cytosol. dUTP:uridine 5'-phosphotransferase (EC 2.7.1.48), encoded by ssa:SSA_0105 or sgo:SGO_0951.
- dGTP + Uridine <-> H+ + UMP + dGDP in the cytosol. dGTP:uridine 5'-phosphotransferase (EC 2.7.1.48), encoded by ssa:SSA_0105 or sgo:SGO_0951.
- GTP + Uridine <-> GDP + H+ + UMP in the cytosol. GTP:uridine 5'-phosphotransferase (EC 2.7.1.48), encoded by ssa:SSA_0105 or sgo:SGO_0951.
- UTP + Uridine <-> UDP + H+ + UMP in the cytosol. UTP:uridine 5'-phosphotransferase (EC 2.7.1.48), encoded by ssa:SSA_0105 or sgo:SGO_0951.
- Uridine + dCTP <-> H+ + UMP + dCDP in the cytosol. dCTP:uridine 5'-phosphotransferase (EC 2.7.1.48), encoded by ssa:SSA_0105 or sgo:SGO_0951.
- Uridine + TTP <-> H+ + UMP + dTDP in the cytosol. dTTP:uridine 5'-phosphotransferase (EC 2.7.1.48), encoded by ssa:SSA_0105 or sgo:SGO_0951.
- ATP + Uridine <-> ADP + H+ + UMP in the cytosol. ATP:uridine 5'-phosphotransferase (EC 2.7.1.48), encoded by ssa:SSA_0105 or sgo:SGO_0951.
- dATP + Uridine <-> H+ + UMP + dADP in the cytosol. dATP:uridine 5'-phosphotransferase (EC 2.7.1.48), encoded by ssa:SSA_0105 or sgo:SGO_0951.
- ATP + H+ + UMP <-> ADP + UDP in the cytosol. Ump Kinase (EC 2.7.4.14, 2.7.4.22, 2.7.4.4), encoded by sgo:SGO_1452 or sgo:SGO_1031.
- dATP + Cytidine <-> CMP + H+ + dADP in the cytosol. dATP:cytidine 5'-phosphotransferase (EC 2.7.1.48), encoded by ssa:SSA_0105 or sgo:SGO_0951.
- TTP + Cytidine <-> dTDP + CMP + H+ in the cytosol. dTTP:cytidine 5'-phosphotransferase (EC 2.7.1.48), encoded by ssa:SSA_0105 or sgo:SGO_0951.
- ATP + H+ + dTMP <-> ADP + dTDP in the cytosol. Thymidylate Kinase (EC 2.7.4.12, 2.7.4.13, 2.7.4.9), encoded by sgo:SGO_1539 or euz:DVS28_a4362.
- CDP + trdrd <-> dCDP + H2O + trdox in the cytosol. 2'-Deoxycytidine diphosphate:oxidized-thioredoxin 2'-oxidoreductase (EC 1.17.4.1), encoded by rmr:Rmar_0431 or sgo:SGO_1559 or sgo:SGO_1558 or jpo:G7058_09485 or mkr:MKOR_38700 or abi:Aboo_1160.
- dCTP + Cytidine <-> CMP + H+ + dCDP in the cytosol. dCTP:cytidine 5'-phosphotransferase (EC 2.7.1.48), encoded by ssa:SSA_0105 or sgo:SGO_0951.
- ATP + H+ + dCMP <-> ADP + dCDP in the cytosol. Cytidylate Kinase (EC 2.7.4.14, 2.7.4.25), encoded by sgo:SGO_1031.
- UDP + trdrd <-> dUDP + trdox + H2O in the cytosol. 2'-Deoxyuridine 5'-diphosphate:oxidized-thioredoxin (EC 1.17.4.1), encoded by rmr:Rmar_0431 or sgo:SGO_1559 or sgo:SGO_1558 or jpo:G7058_09485 or mkr:MKOR_38700 or abi:Aboo_1160.
- dUTP + Cytidine <-> CMP + H+ + dUDP in the cytosol. dUTP:cytidine 5'-phosphotransferase (EC 2.7.1.48), encoded by ssa:SSA_0105 or sgo:SGO_0951.
- ATP + H+ + dUMP <-> ADP + dUDP in the cytosol. ATP:dUMP phosphotransferase (EC 2.7.4.4, 2.7.4.9), encoded by sgo:SGO_1539 or euz:DVS28_a4362.
- NADPH + H+ + trdox <-> NADP + trdrd in the cytosol. Thioredoxin Reductase (Nadph) (EC 1.6.4.5, 1.8.1.9), encoded by pdq:CL55_00015450 or msal:DSM43276_02439 or myn:MyAD_13165 or tpr:Tpau_2496 or sgo:SGO_0581.
- dGTP + Cytidine <-> CMP + H+ + dGDP in the cytosol. dGTP:cytidine 5'-phosphotransferase (EC 2.7.1.48), encoded by ssa:SSA_0105 or sgo:SGO_0951.
- H2O + H+ + Cytidine <-> NH3 + Uridine in the cytosol. Cytidine Deaminase (EC 3.5.4.5), encoded by sgo:SGO_1081 or fpr:FP2_09840 or sagp:V193_04415.
- Cytosine + Ribose 1-phosphate -> Phosphate + Cytidine in the cytosol. Cytidine:orthophosphate alpha-D-ribosyltransferase (EC 2.4.2.2), encoded by sgo:SGO_1079.
- UTP + Cytidine <-> UDP + CMP + H+ in the cytosol. UTP:cytidine 5'-phosphotransferase (EC 2.7.1.48), encoded by ssa:SSA_0105 or sgo:SGO_0951.
- ATP + Cytidine <-> ADP + CMP + H+ in the cytosol. ATP:cytidine 5'-phosphotransferase (EC 2.7.1.-, 2.7.1.213, 2.7.1.48), encoded by ssa:SSA_0105 or sgo:SGO_0951.
- GTP + Cytidine <-> GDP + CMP + H+ in the cytosol. GTP:cytidine 5'-phosphotransferase (EC 2.7.1.-, 2.7.1.48), encoded by ssa:SSA_0105 or sgo:SGO_0951.
- Phosphate + Thymidine <-> Thymine + deoxyribose-1-phosphate in the cytosol. Thymidine:Phosphate Deoxy-Alpha-D-Ribosyltransferase (EC 2.4.2.2, 2.4.2.4), encoded by sgo:SGO_1079.
- ATP + Deoxyuridine <-> ADP + H+ + dUMP in the cytosol. ATP:deoxyuridine 5'-phosphotransferase (EC 2.7.1.21), encoded by sgo:SGO_1155.
- dUMP + H2O -> Deoxyuridine + Phosphate in the cytosol. 5'-Nucleotidase (Dump) (EC 3.1.3.5), encoded by ski:D7D50_06130 or bcir:C2I06_22655 or bih:BIP78_1623 or sgo:SGO_0096 or scf:Spaf_1712.
- H2O + H+ + dCMP <-> NH3 + dUMP in the cytosol. Dcmp Aminohydrolase (EC 3.5.4.12), encoded by sgo:SGO_0981.
- 5-10-Methylenetetrahydrofolate + dUMP -> dTMP + Dihydrofolate in the cytosol. 5,10-Methylenetetrahydrofolate:dUMP C-methyltransferase (EC 2.1.1.45), encoded by sgo:SGO_1143.
- dTMP + H2O -> Thymidine + Phosphate in the cytosol. 5'-nucleotidase (dTMP) (EC 3.1.3.35, 3.1.3.5), encoded by ski:D7D50_06130 or bcir:C2I06_22655 or bih:BIP78_1623 or sgo:SGO_0096 or scf:Spaf_1712.
- Thymidine + ATP <-> dTMP + ADP + H+ in the cytosol. ATP:thymidine 5'-phosphotransferase (EC 2.7.1.21), encoded by sgo:SGO_1155.
- 2',3'-Cyclic UMP + H2O <-> 3'-UMP + H+ in the cytosol. 2',3'-Cyclic UMP 3'-nucleotidohydrolase (EC 3.1.4.16), encoded by ski:D7D50_06130 or bcir:C2I06_22655.
- H2O + 3'-UMP -> Phosphate + Uridine in the cytosol. 3'-nucleotidase (3'-UMP) (EC 3.1.3.6), encoded by ski:D7D50_06130 or bcir:C2I06_22655.
- CMP + H2O -> Cytidine + Phosphate in the cytosol. Cytidine-5'-Monophosphate Phosphohydrolase (EC 3.1.3.5, 3.1.3.91), encoded by ski:D7D50_06130 or bcir:C2I06_22655 or bih:BIP78_1623 or sgo:SGO_0096 or scf:Spaf_1712.
- 2',3'-Cyclic CMP + H2O <-> 3'-CMP + H+ in the cytosol. 2',3'-Cyclic CMP 3'-nucleotidohydrolase (EC 3.1.4.16), encoded by ski:D7D50_06130 or bcir:C2I06_22655.
- H2O + 3'-CMP -> Phosphate + Cytidine in the cytosol. 3'-nucleotidase (3'-cMP) (EC 3.1.3.6), encoded by ski:D7D50_06130 or bcir:C2I06_22655.
- dUTP + H2O -> PPi + 2 H+ + dUMP in the cytosol. Dutp Pyrophosphatase (EC 3.6.1.19, 3.6.1.23), encoded by soi:I872_09440 or sgo:SGO_1675 or ntr:B0W44_04475 or pbq:C3V37_07720.
- H2CO3 + H2O + 2 ATP + L-Glutamine -> Carbamoylphosphate + 2 ADP + Phosphate + L-Glutamate + 2 H+ in the cytosol. CARBPSYN-RXN (EC 6.3.5.5), encoded by ssa:SSA_1342 or haxi:HAALTHF_04080n or ssa:SSA_1341 or apak:AP3564_10055.
- L-Aspartate + Carbamoylphosphate -> Phosphate + H+ + N-Carbamoyl-L-aspartate in the cytosol. ASPCARBTRANS-RXN (EC 2.1.3.2), encoded by sgo:SGO_1109.
- N-Carbamoyl-L-aspartate + H+ <-> H2O + S-Dihydroorotate in the cytosol. Dihydroorotase (EC 3.5.2.3), encoded by sgo:SGO_1248.
- O2 + S-Dihydroorotate -> H2O2 + Orotate in the cytosol. Dihydroorotate Dehydrogenase (Ambiguous) (EC 1.3.3.1, 1.3.98.1), encoded by ssa:SSA_0373.
- NAD + S-Dihydroorotate <-> NADH + H+ + Orotate in the cytosol. (S)-Dihydroorotate:Nad+ Oxidoreductase (EC 1.3.1.14, 1.3.3.2), encoded by ssa:SSA_1242 or cow:Calow_1168.
- Orotidylic acid + PPi + H+ <-> PRPP + Orotate in the cytosol. OPRT (EC 2.4.2.10), encoded by sgo:SGO_1253.
- UppppU + H2O -> UTP + H+ + UMP in the cytosol. P1,P4-Bis(5'-Uridyl)-Tetraphosphate Uridylohydrolase (EC 3.6.1.17), encoded by pog:Pogu_2686.
- H2O + ATP + L-Glutamine + UTP -> ADP + Phosphate + L-Glutamate + CTP + 2 H+ in the cytosol. CTP synthase (EC 6.3.4.2), encoded by sgo:SGO_1748.
- ATP + NH3 + UTP -> ADP + Phosphate + CTP + 2 H+ in the cytosol. Utp:Ammonia Ligase (Adp-Forming) (EC 6.3.4.2), encoded by sgo:SGO_1748.
- H+ + Orotidylic acid -> CO2 + UMP in the cytosol. ODCase (EC 4.1.1.23), encoded by sgo:SGO_1254.
- ATP + CMP + H+ <-> ADP + CDP in the cytosol. Cytidylate Kinase (EC 2.7.4.14, 2.7.4.25), encoded by sgo:SGO_1031.

Subsystem: Pyrimidine metabolism